Cyanoamino acid metabolism - Streptococcus suis SC84 (serotype 2)
KEGG pathway sss00460
Organism: Streptococcus suis SC84 (serotype 2) (Prokaryotes > Bacteria > Bacilli > Streptococcus)
Derived from the reference map by orthology, which does not show that the pathway is active here.
Class: Metabolism > Metabolism of other amino acids

[Reactions]
  L-Aspartate => L-Asparagine. ATP + L-Aspartate + Ammonia <=> AMP + Diphosphate + L-Asparagine (R00483, EC 6.3.1.1). Catalysed by aspartate--ammonia ligase: asnA (SSUSC84_0405).
  L-Asparagine => L-Aspartate. L-Asparagine + H2O <=> L-Aspartate + Ammonia (R00485, EC 3.5.1.1). Catalysed by L-asparaginase: asnB (SSUSC84_0303).
  Dhurrin => (S)-4-Hydroxymandelonitrile. Dhurrin + H2O <=> (S)-4-Hydroxymandelonitrile + beta-D-Glucose (R10035, EC 3.2.1.21). Catalysed by beta-glucosidase: SSUSC84_1945, SSUSC84_1947.
  Glycine <=> L-Serine. 5,10-Methylenetetrahydrofolate + Glycine + H2O <=> Tetrahydrofolate + L-Serine (R00945, EC 2.1.2.1). Catalysed by glycine hydroxymethyltransferase: glyA (SSUSC84_0757).
  Prunasin => Mandelonitrile. Prunasin + H2O <=> Mandelonitrile + D-Glucose (R02558, EC 3.2.1.21). Catalysed by beta-glucosidase: SSUSC84_1945, SSUSC84_1947.
  Amygdalin => Prunasin. Prunasin + D-Glucose <=> Amygdalin + H2O (R02985, EC 3.2.1.21). Catalysed by beta-glucosidase: SSUSC84_1945, SSUSC84_1947.
  Lotaustralin => (2R)-2-Hydroxy-2-methylbutanenitrile. Lotaustralin + H2O <=> (2R)-2-Hydroxy-2-methylbutanenitrile + beta-D-Glucose (R10039, EC 3.2.1.21). Catalysed by beta-glucosidase: SSUSC84_1945, SSUSC84_1947.
  Linamarin => Acetone cyanohydrin. Linamarin + H2O <=> Acetone cyanohydrin + beta-D-Glucose (R10040, EC 3.2.1.21). Catalysed by beta-glucosidase: SSUSC84_1945, SSUSC84_1947.
